A KEGG organism pathway
Organism: Lacticaseibacillus paracasei subsp. paracasei (Prokaryotes > Bacteria > Bacilli > Lacticaseibacillus)
Projected from a reference pathway through KEGG orthologs, so not all of it need apply to this organism.

Reaction sequence 1:
Step 1: D-Ribulose 5-phosphate + Formaldehyde <=> D-arabino-Hex-3-ulose 6-phosphate (R05338, EC 4.1.2.43). Catalysed by 3-hexulose-6-phosphate synthase: LBPC_0348.
Step 2: D-arabino-Hex-3-ulose 6-phosphate <=> D-Fructose 6-phosphate (R05339, EC 5.3.1.27). Catalysed by 6-phospho-3-hexuloisomerase: LBPC_0349.
Step 3: D-Fructose 6-phosphate => D-Fructose 1,6-bisphosphate. ATP + D-Fructose 6-phosphate <=> ADP + D-Fructose 1,6-bisphosphate (R00756, EC 2.7.1.11). Catalysed by 6-phosphofructokinase 1: LBPC_1286.
Step 4: D-Fructose 1,6-bisphosphate <=> D-Glyceraldehyde 3-phosphate. D-Fructose 1,6-bisphosphate <=> Glycerone phosphate + D-Glyceraldehyde 3-phosphate (R01068, EC 4.1.2.13). Catalysed by fructose-bisphosphate aldolase, class II: LBPC_0329, LBPC_0398.

Further reactions:
* Glycine => L-Serine. 5,10-Methylenetetrahydrofolate + Glycine + H2O <=> Tetrahydrofolate + L-Serine (R00945, EC 2.1.2.1). Catalysed by glycine hydroxymethyltransferase: LBPC_1082.
* Hydroxypyruvate => D-Glycerate. D-Glycerate + NAD+ <=> Hydroxypyruvate + NADH + H+ (R01388, EC 1.1.1.29). Catalysed by glycerate dehydrogenase: LBPC_0490.
* 2-Phospho-D-glycerate <=> Phosphoenolpyruvate. 2-Phospho-D-glycerate <=> Phosphoenolpyruvate + H2O (R00658, EC 4.2.1.11). Catalysed by enolase 1/2/3: LBPC_0909.
* Acetate <=> Acetyl phosphate. ATP + Acetate <=> ADP + Acetyl phosphate (R00315, EC 2.7.2.1). Catalysed by acetate kinase: LBPC_0153, LBPC_2105.
* Acetyl phosphate <=> Acetyl-CoA. Acetyl-CoA + Orthophosphate <=> CoA + Acetyl phosphate (R00230, EC 2.3.1.8). Catalysed by phosphate acetyltransferase: LBPC_0935.
* D-Fructose 1,6-bisphosphate => D-Fructose 6-phosphate. D-Fructose 1,6-bisphosphate + H2O <=> D-Fructose 6-phosphate + Orthophosphate (R00762, EC 3.1.3.11). Catalysed by fructose-1,6-bisphosphatase III: LBPC_1983.
* L-Serine => 5,10-Methylenetetrahydromethanopterin. L-Serine + 5,6,7,8-Tetrahydromethanopterin <=> 5,10-Methylenetetrahydromethanopterin + Glycine + H2O (R09099, EC 2.1.2.1). Catalysed by glycine hydroxymethyltransferase: LBPC_1082.
* 2-Phospho-D-glycerate <=> 3-Phospho-D-glycerate (R01518, EC 5.4.2.11). Catalysed by 2,3-bisphosphoglycerate-dependent phosphoglycerate mutase: LBPC_1623, LBPC_2070, LBPC_2266.

The pathway described above: Methane metabolism - Lacticaseibacillus paracasei subsp. paracasei
KEGG pathway lpap00680
Class: Metabolism > Energy metabolism

Methane is metabolized principally by methanotrophs and methanogens in the global carbon cycle. Methanotrophs consume methane as the only source of carbon, while methanogens produce methane as a metabolic byproduct. Methylotrophs, which are microorganisms that can obtain energy for growth by oxidizing one-carbon compounds, such as methanol and methane, are situated between methanotrophs and methanogens. Methanogens can obtain energy for growth by converting a limited number of substrates to methane under anaerobic conditions. Three types of methanogenic pathways are known: CO2 to methane, methanol to methane, and acetate to methane. Methanogens use 2-mercaptoethanesulfonate (CoM; coenzyme M) as the terminal methyl carrier in methanogenesis and have four enzymes for CoM biosynthesis. Coenzyme B-Coenzyme M heterodisulfide reductase (Hdr), requiring for the final reaction steps of methanogenic pathway, is divided into two types: cytoplasmic HdrABC in most methanogens and membrane-bound HdrED in Methanosarcina species. In methanotrophs and methyltrophs methane is oxidized to form formaldehyde, which is at the diverging point for further oxidation to CO2 for energy source and assimilation for biosynthesis. There are three pathways that convert formaldehyde to C2 or C3 compounds: serine pathway, ribulose monophosphate pathway, and xylulose monophosphate pathway. The first two pathways are found in prokaryotes and the third is found in yeast. As a special case of methylotrophs, various amines can be used as carbon sources in trimethylamine metabolism.

Modules complete in this genome:
* Formaldehyde assimilation, ribulose monophosphate pathway (M00345)
